L_lactis_NZ9000 (DriesClose/Validation-PaRMMoSaHN): L-arginine biosynthesis II (acetyl cycle)
Organism: an organism or community that the file does not name
10 reactions and 10 genes.

reaction | equation | compartment | EC | gene rule | PMID
hydrogen-carbonate:L-glutamine amido-ligase (ADP-forming, carbamate-phosphorylating) | H2O + 2 ATP + L-Glutamine + H2CO3 → Phosphate + 2 H+ + 2 ADP + L-Glutamate + Carbamoylphosphate | cytosol | 6.3.5.5, 2.7.2.9 | KDHFCO_04675 and KDHFCO_05715 | -
Acetyl-CoA:L-glutamate N-acetyltransferase | L-Glutamate + Acetyl-CoA → H+ + CoA + N-Acetyl-L-glutamate | cytosol | 2.3.1.1 | KDHFCO_09130 | -
ATP:N-acetyl-L-glutamate 5-phosphotransferase | ATP + N-Acetyl-L-glutamate ⇌ ADP + n-acetylglutamyl-phosphate | cytosol | 2.7.2.8 | KDHFCO_09120 | -
N-acetyl-L-glutamate-5-semialdehyde:NADP+ 5-oxidoreductase (phosphrylating) | Phosphate + NADP + 2-Acetamido-5-oxopentanoate ⇌ H+ + NADPH + n-acetylglutamyl-phosphate | cytosol | 1.2.1.38 | KDHFCO_09135 | -
N2-Acetyl-L-ornithine:L-glutamate N-acetyltransferase | L-Glutamate + N-Acetylornithine → N-Acetyl-L-glutamate + Ornithine | cytosol | 2.3.1.35 | KDHFCO_09130 | -
Carbamoyl-phosphate:L-ornithine carbamoyltransferase | Carbamoylphosphate + Ornithine → Phosphate + H+ + Citrulline | cytosol | 2.1.3.3 | KDHFCO_09115 or KDHFCO_12000 | -
L-Citrulline:L-aspartate ligase (AMP-forming) | ATP + Citrulline + L-Aspartate → PPi + 2 H+ + AMP + L-Argininosuccinate | cytosol | 6.3.4.5 | KDHFCO_00740 | -
2-(Nomega-L-arginino)succinate arginine-lyase (fumarate-forming) | L-Argininosuccinate ⇌ L-Arginine + Fumarate | cytosol | 4.3.2.1 | KDHFCO_00745 | -
N2-Acetyl-L-ornithine:2-oxoglutarate aminotransferase | 2-Oxoglutarate + N-Acetylornithine ⇌ L-Glutamate + 2-Acetamido-5-oxopentanoate | cytosol | 2.6.1.11, 2.6.1.69 | KDHFCO_09125 | -
rxn07456 | 2 ATP + NH3 + H2CO3 → Phosphate + 2 H+ + 2 ADP + Carbamoylphosphate | cytosol | 6.3.5.5, 2.7.2.9 | KDHFCO_04675 and KDHFCO_05715 | -

Genes: KDHFCO_09130, KDHFCO_04675, KDHFCO_05715, KDHFCO_00745, KDHFCO_09115, KDHFCO_12000, KDHFCO_00740, KDHFCO_09125, KDHFCO_09120, KDHFCO_09135